Clostridium_sp_M62 (aitorres2/Analysis-of-Metabolic-Interactions-in-a-Synthetic-Consortium-Including-Butyrogenic-Gut-Microbes): folate polyglutamylation
Organism: an organism or community that the file does not name
3 reactions and 2 genes.

1. Formate:tetrahydrofolate ligase (ADP-forming), EC 6.3.4.3
   ATP + Formate + Tetrahydrofolate => Phosphate + ADP + 10-Formyltetrahydrofolate  (cytosol)
   Genes: contig_34_70185_68521

2. 10-Formyltetrahydrofolate:L-glutamate ligase (ADP-forming), EC 6.3.2.12
   ATP + L-Glutamate + 10-Formyltetrahydrofolate => Phosphate + H+ + ADP + 10-Formyl-THF-L-glutamate  (cytosol)
   Genes: contig_30_115136_113868

3. 7,8-dihydropteroate:L-glutamate ligase (ADP-forming), EC 6.3.2.12
   ATP + L-Glutamate + Dihydropteroate => Phosphate + H+ + ADP + Dihydrofolate  (cytosol)
   Genes: contig_30_115136_113868

Genes: contig_34_70185_68521, contig_30_115136_113868